One subsystem of pan_model (felipeg210303/GEMcompare), a genome-scale metabolic model of an organism or community that the file does not name: 292 reactions and 620 genes (part 1 of 3).

1. Urate permease
   H+ [extracellular space] + Urate [extracellular space] -> H+ [cytosol] + Urate [cytosol]
   Genes: x (926) or x (3553) or x (3664) or x (3938) or x (4147) or x (7968)

2. D-arabinose transport via proton symport
   D-Arabinose [extracellular space] + H+ [extracellular space] <-> D-Arabinose [cytosol] + H+ [cytosol]
   Genes: x (5881) or x (6166)

3. L-tartrate transport
   L-tartrate [extracellular space] <-> L-tartrate [cytosol]
   Genes: x (4456)

4. Oxaloacetate transport via proton symport 2 H
   2 H+ [extracellular space] + Oxaloacetate [extracellular space] -> 2 H+ [cytosol] + Oxaloacetate [cytosol]
   Genes: x (344)

5. Surfactin transport
   Surfactin [cytosol] -> Surfactin [extracellular space]
   Genes: x (3214) or x (5577) or x (15829)

6. L tryptophan reversible transport via proton symport
   H+ [extracellular space] + L-Tryptophan [extracellular space] -> H+ [cytosol] + L-Tryptophan [cytosol]
   Genes: x (1744) or x (18601)

7. L histidine reversible transport via proton symport
   H+ [extracellular space] + L-Histidine [extracellular space] -> H+ [cytosol] + L-Histidine [cytosol]
   Genes: x (1459) or x (2519)

8. H2s transport (diffusion)
   Hydrogen sulfide [cytosol] <-> Hydrogen sulfide [extracellular space]
   Genes: SPONT

9. 2  hydroxymethyl phenol transport inout via proton symport
   2 Hydroxymethyl phenol [extracellular space] + H+ [extracellular space] <-> 2 Hydroxymethyl phenol [cytosol] + H+ [cytosol]
   Genes: GAP

10. 2 Phosphoglycolate transport inout via proton symport
   2-Phosphoglycolate [extracellular space] + H+ [extracellular space] <-> 2-Phosphoglycolate [cytosol] + H+ [cytosol]
   Genes: GAP

11. D Glycerate 2 phosphate transport inout via proton symport
   D-Glycerate 2-phosphate [extracellular space] + H+ [extracellular space] <-> D-Glycerate 2-phosphate [cytosol] + H+ [cytosol]
   Genes: GAP

12. 3  AMP transport inout via proton symport
   3 AMP [extracellular space] + H+ [extracellular space] <-> 3 AMP [cytosol] + H+ [cytosol]
   Genes: GAP

13. 3  CMP transport in via proton symport
   3 CMP [extracellular space] + H+ [extracellular space] <-> 3 CMP [cytosol] + H+ [cytosol]
   Genes: GAP

14. Guanosine 3  phsophate transport inout via proton symport
   Guanosine 3 phosphate [extracellular space] + H+ [extracellular space] <-> Guanosine 3 phosphate [cytosol] + H+ [cytosol]
   Genes: GAP

15. 3 Phospho D glycerate transport inout via proton symport
   3-Phospho-D-glycerate [extracellular space] + H+ [extracellular space] <-> 3-Phospho-D-glycerate [cytosol] + H+ [cytosol]
   Genes: GAP

16. 3  UMP transport in via proton symport
   3 UMP [extracellular space] + H+ [extracellular space] <-> 3 UMP [cytosol] + H+ [cytosol]
   Genes: GAP

17. 5 Methylthio D ribose transport inout via proton symport
   5-Methylthio-D-ribose [extracellular space] + H+ [extracellular space] <-> 5-Methylthio-D-ribose [cytosol] + H+ [cytosol]
   Genes: GAP

18. 6 Phospho D gluconate transport inout via proton symport
   6-Phospho-D-gluconate [extracellular space] + H+ [extracellular space] <-> 6-Phospho-D-gluconate [cytosol] + H+ [cytosol]
   Genes: GAP

19. L arabinitol transport via passive diffusion
   L Arabinitol [extracellular space] <-> L Arabinitol [cytosol]
   Genes: GAP

20. Acetoacetate transport via proton symport
   Acetoacetate [extracellular space] + H+ [extracellular space] <-> Acetoacetate [cytosol] + H+ [cytosol]
   Genes: GAP

21. N-acetylneuraminate proton symport
   N-Acetylneuraminate [extracellular space] + H+ [extracellular space] -> N-Acetylneuraminate [cytosol] + H+ [cytosol]
   Genes: GAP

22. Adenine transport in via proton symport
   Adenine [extracellular space] + H+ [extracellular space] -> Adenine [cytosol] + H+ [cytosol]
   Genes: GAP

23. Allantoin transport in via proton symport
   Allantoin [extracellular space] + H+ [extracellular space] -> Allantoin [cytosol] + H+ [cytosol]
   Genes: x (319) or x (3210) or x (5275)

24. AMP transport inout via proton symport
   AMP [extracellular space] + H+ [extracellular space] <-> AMP [cytosol] + H+ [cytosol]
   Genes: GAP

25. L arginine phosphate transport inout via proton symport
   L Arginine phosphate [extracellular space] + H+ [extracellular space] <-> L Arginine phosphate [cytosol] + H+ [cytosol]
   Genes: GAP

26. Chorismate transport inout via proton symport
   Chorismate [extracellular space] + H+ [extracellular space] <-> Chorismate [cytosol] + H+ [cytosol]
   Genes: GAP

27. Citrulline reversible transport via proton symport
   L-Citrulline [extracellular space] + H+ [extracellular space] -> L-Citrulline [cytosol] + H+ [cytosol]
   Genes: GAP

28. CMP transport inout via proton symport
   CMP [extracellular space] + H+ [extracellular space] <-> CMP [cytosol] + H+ [cytosol]
   Genes: GAP

29. CO2 transporter via diffusion
   CO2 [extracellular space] <-> CO2 [cytosol]
   Genes: GAP

30. Cys Gly transport in via symport
   Cys Gly [extracellular space] + H+ [extracellular space] -> Cys Gly [cytosol] + H+ [cytosol]
   Genes: x (540) or x (1998)

31. L cystine transport via ABC system
   ATP [cytosol] + L-Cystathionine [extracellular space] + H2O [cytosol] -> ADP [cytosol] + L-Cystathionine [cytosol] + H+ [cytosol] + Phosphate [cytosol]
   Genes: x (1694)

32. Dextrin transport in via proton symport
   Dextrin [extracellular space] + H+ [extracellular space] -> Dextrin [cytosol] + H+ [cytosol]
   Genes: GAP

33. Dihydroxyacetone transport via facilitated diffusion
   Dihydroxyacetone [extracellular space] <-> Dihydroxyacetone [cytosol]
   Genes: x (688)

34. Djenkolate transporter via ABC system
   ATP [cytosol] + Djenkolate [extracellular space] + H2O [cytosol] -> ADP [cytosol] + Djenkolate [cytosol] + H+ [cytosol] + Phosphate [cytosol]
   Genes: GAP

35. DTMP transport inout via proton symport
   DTMP [extracellular space] + H+ [extracellular space] <-> DTMP [cytosol] + H+ [cytosol]
   Genes: GAP

36. Ethanol transport out via proton antiport
   Ethanol [cytosol] + H+ [extracellular space] -> Ethanol [extracellular space] + H+ [cytosol]
   Genes: GAP

37. Folate transport via proton simport
   Folate [extracellular space] + H+ [extracellular space] <-> Folate [cytosol] + H+ [cytosol]
   Genes: GAP

38. Glucose-6-phosphate transport via phosphate antiport
   D-Glucose 6-phosphate [extracellular space] + 2 Phosphate [cytosol] -> D-Glucose 6-phosphate [cytosol] + 2 Phosphate [extracellular space]
   Genes: x (7482)

39. D glucosamine 6 phosphate reversible uniport
   D-Glucosamine 6-phosphate [extracellular space] <-> D-Glucosamine 6-phosphate [cytosol]
   Genes: GAP

40. D glutamate transport in via proton symport
   D-Glutamate [extracellular space] + H+ [extracellular space] -> D-Glutamate [cytosol] + H+ [cytosol]
   Genes: GAP

41. Glycogen transport in
   Glycogen [extracellular space] -> Glycogen [cytosol]
   Genes: GAP

42. GMP transport inout via proton symport
   GMP [extracellular space] + H+ [extracellular space] <-> GMP [cytosol] + H+ [cytosol]
   Genes: GAP

43. H2O transport via diffusion
   H2O [extracellular space] <-> H2O [cytosol]
   Genes: GAP

44. Hydroquinone transport inout via proton symport
   H+ [extracellular space] + Hydroquinone [extracellular space] <-> H+ [cytosol] + Hydroquinone [cytosol]
   Genes: GAP

45. Lanthionine transport via ABC system
   ATP [cytosol] + H2O [cytosol] + Lanthionine [extracellular space] -> ADP [cytosol] + H+ [cytosol] + Lanthionine [cytosol] + Phosphate [cytosol]
   Genes: GAP

46. Lipoic acid transport via ABC system
   ATP [cytosol] + H2O [cytosol] + Lipoate [extracellular space] -> ADP [cytosol] + H+ [cytosol] + Lipoate [cytosol] + Phosphate [cytosol]
   Genes: GAP

47. Maltotriose transport via ABC system, EC 3.6.3
   ATP [cytosol] + H2O [cytosol] + Maltotriose [extracellular space] -> ADP [cytosol] + H+ [cytosol] + Maltotriose [cytosol] + Phosphate [cytosol]
   Genes: x (278) or x (1040)

48. MAN1P transport inout via proton symport
   H+ [extracellular space] + D-Mannose 1-phosphate [extracellular space] <-> H+ [cytosol] + D-Mannose 1-phosphate [cytosol]
   Genes: GAP

49. MAN6P transport inout via proton symport
   H+ [extracellular space] + D-Mannose 6-phosphate [extracellular space] <-> H+ [cytosol] + D-Mannose 6-phosphate [cytosol]
   Genes: GAP

50. Melibiose transport in via symport
   H+ [extracellular space] + Melibiose [extracellular space] -> H+ [cytosol] + Melibiose [cytosol]
   Genes: GAP

51. Nicotinic acid transport
   Nicotinate [extracellular space] -> Nicotinate [cytosol]
   Genes: GAP

52. O2 transport  diffusion
   O2 [extracellular space] <-> O2 [cytosol]
   Genes: GAP

53. Palatinose transport in via proton symport
   H+ [extracellular space] + Palatinose [extracellular space] -> H+ [cytosol] + Palatinose [cytosol]
   Genes: x (407) or x (2983) or x (7482) or x (7873)

54. Phosphoenolpyruvate transport in via proton symport
   H+ [extracellular space] + Phosphoenolpyruvate [extracellular space] <-> H+ [cytosol] + Phosphoenolpyruvate [cytosol]
   Genes: x (492)

55. D-fructose transport via PEP:Pyr PTS
   D-Fructose [extracellular space] + Phosphoenolpyruvate [cytosol] -> D-Fructose 1-phosphate [cytosol] + Pyruvate [cytosol]
   Genes: ((x (2261)) and (x (2064)) and (x (2075)) and (x (2198)) and (x (119)) and (x (2926) or x (6789))) or ((x (2925) or x (3400) or x (4877) or x (6356) or x (6779) or x (9291) or x (9772)) and (x (119)) and (x (2926) or x (6789)))

56. Pyruvate transport in via proton symport
   H+ [extracellular space] + Pyruvate [extracellular space] <-> H+ [cytosol] + Pyruvate [cytosol]
   Genes: GAP

57. Sucrose transport via PEP:Pyr PTS
   Phosphoenolpyruvate [cytosol] + Sucrose [extracellular space] -> Pyruvate [cytosol] + Sucrose 6-phosphate [cytosol]
   Genes: ((x (119)) and (x (2926) or x (6789)) and (x (791) or x (1291) or x (2353) or x (2801) or x (7359))) or ((x (119)) and (x (2926) or x (6789)) and (x (791) or x (1291) or x (2353) or x (2801) or x (7359) or x (19915)))

58. Cellobiose transport via PEPPyr PTS
   Cellobiose [extracellular space] + Phosphoenolpyruvate [cytosol] -> 6-Phospho-beta-D-glucosyl-(1,4)-D-glucose [cytosol] + Pyruvate [cytosol]
   Genes: ((x (119)) and (x (2926) or x (6789)) and (x (2284) or x (2562) or x (2700) or x (5325) or x (6438) or x (9426) or x (18848) or x (19156) or x (19157))) or ((x (119)) and (x (2926) or x (6789)) and (x (1919)) and (x (1838)) and (x (2284) or x (2562) or x (2700) or x (5325) or x (6438) or x (9426) or x (19156) or x (19157))) or ((x (1656)) and (x (318)) and (x (2284) or x (2562) or x (2700) or x (5325) or x (6438) or x (9426) or x (18848) or x (19156) or x (19157)) and (x (119)) and (x (2926) or x (6789)))

59. D-glucose transport via PEP:Pyr PTS
   D-Glucose [extracellular space] + Phosphoenolpyruvate [cytosol] -> D-Glucose 6-phosphate [cytosol] + Pyruvate [cytosol]
   Genes: (x (795) or x (1367) or x (3560) or x (3660) or x (3755) or x (3842) or x (3945) or x (4100) or x (19472)) and (x (119)) and (x (2926) or x (6789)) or strain_GAP (489)

60. D-glucosamine transport via PEP:Pyr PTS
   D-Glucosamine [extracellular space] + Phosphoenolpyruvate [cytosol] -> D-Glucosamine 6-phosphate [cytosol] + Pyruvate [cytosol]
   Genes: (x (795) or x (1367) or x (3560) or x (3660) or x (3755) or x (3842) or x (3945) or x (4100) or x (19400) or x (19472)) and (x (119)) and (x (2926) or x (6789))

61. Arbutin transport via PEPPyr PTS
   Arbutin [extracellular space] + Phosphoenolpyruvate [cytosol] -> Arbutin 6-phosphate [cytosol] + Pyruvate [cytosol]
   Genes: (x (791) or x (1291) or x (1367) or x (2353) or x (2801) or x (3878) or x (4059) or x (4809) or x (7359) or x (19472)) and (x (119)) and (x (2926) or x (6789))

62. Salicin transport via PEP:Pyr PTS
   Phosphoenolpyruvate [cytosol] + Salicin [extracellular space] -> Pyruvate [cytosol] + Salicin 6-phosphate [cytosol]
   Genes: (x (791) or x (1291) or x (1367) or x (2353) or x (2801) or x (3878) or x (4059) or x (4809) or x (7359) or x (19472)) and (x (119)) and (x (2926) or x (6789))

63. Maltose transport via PEP:Pyr PTS
   Maltose [extracellular space] + Phosphoenolpyruvate [cytosol] -> Maltose 6-phosphate [cytosol] + Pyruvate [cytosol]
   Genes: (x (3560) or x (3660) or x (3945) or x (4100) or x (19643)) and (x (119)) and (x (2926) or x (6789))

64. N-Acetyl-D-glucosamine transport via PEP:Pyr PTS
   N-Acetyl-D-glucosamine [extracellular space] + Phosphoenolpyruvate [cytosol] -> N-Acetyl-D-glucosamine 6-phosphate [cytosol] + Pyruvate [cytosol]
   Genes: (x (3560) or x (3660) or x (3755) or x (3842) or x (3945) or x (4100)) and (x (119)) and (x (2926) or x (6789))

65. D-mannose transport via PEP:Pyr PTS
   D-Mannose [extracellular space] + Phosphoenolpyruvate [cytosol] -> D-Mannose 6-phosphate [cytosol] + Pyruvate [cytosol]
   Genes: (x (2925) or x (3400) or x (4877) or x (6356) or x (6779) or x (9291) or x (9772)) and (x (119)) and (x (2926) or x (6789))

66. Mannitol transport via PEP:Pyr PTS
   D-Mannitol [extracellular space] + Phosphoenolpyruvate [cytosol] -> D-Mannitol 1-phosphate [cytosol] + Pyruvate [cytosol]
   Genes: (x (2553) or x (8413) or x (10989) or x (18993)) and (x (119)) and (x (2926) or x (6789))

67. Trehalose transport via PEP:Pyr PTS, EC 2.7.1.69
   Phosphoenolpyruvate [cytosol] + Trehalose [extracellular space] -> Pyruvate [cytosol] + Alpha,alpha-Trehalose 6-phosphate [cytosol]
   Genes: (x (119)) and (x (2926) or x (6789)) and (x (791) or x (1291) or x (2353) or x (2801) or x (7359) or x (10486))

68. L phenylalanine reversible transport via proton symport
   H+ [extracellular space] + L-Phenylalanine [extracellular space] <-> H+ [cytosol] + L-Phenylalanine [cytosol]
   Genes: x (3793) or x (4077) or x (9342)

69. Propionate transport inout via proton symport
   H+ [extracellular space] + Propionate (n-C3:0) [extracellular space] <-> H+ [cytosol] + Propionate (n-C3:0) [cytosol]
   Genes: GAP

70. Diphosphate transport in via ABC system
   ATP [cytosol] + H2O [cytosol] + Diphosphate [extracellular space] -> ADP [cytosol] + H+ [cytosol] + Phosphate [cytosol] + Diphosphate [cytosol]
   Genes: GAP

71. D O Phosphoserine transport inout via proton symport
   H+ [extracellular space] + D-O-Phosphoserine [extracellular space] <-> H+ [cytosol] + D-O-Phosphoserine [cytosol]
   Genes: GAP

72. O Phospho L serine transport in via proton symport
   H+ [extracellular space] + O-Phospho-L-serine [extracellular space] <-> H+ [cytosol] + O-Phospho-L-serine [cytosol]
   Genes: GAP

73. Pyridoxal 5-phosphate transport
   Pyridoxal 5-phosphate [cytosol] -> Pyridoxal 5-phosphate [extracellular space]
   Genes: GAP

74. Raffinose transport in via proton symport
   H+ [extracellular space] + Raffinose [extracellular space] -> H+ [cytosol] + Raffinose [cytosol]
   Genes: x (19472)

75. Riboflavin transport in via proton symport
   H+ [extracellular space] + Riboflavin [extracellular space] <-> H+ [cytosol] + Riboflavin [cytosol]
   Genes: x (180) or x (2053) or x (3233) or x (3831) or x (4198) or x (4467) or x (5255) or x (8807) or x (19023) or x (19025)

76. L-rhamnose transport via proton symport
   H+ [extracellular space] + L-Rhamnose [extracellular space] -> H+ [cytosol] + L-Rhamnose [cytosol]
   Genes: GAP

77. L sorbose reversible transport
   L Sorbose [extracellular space] <-> L Sorbose [cytosol]
   Genes: GAP

78. Thioglycolate transport via ABC system
   ATP [cytosol] + H2O [cytosol] + Thioglycolate [extracellular space] -> ADP [cytosol] + H+ [cytosol] + Phosphate [cytosol] + Thioglycolate [cytosol]
   Genes: GAP

79. Thymine transport inout via proton symport
   H+ [extracellular space] + Thymine [extracellular space] <-> H+ [cytosol] + Thymine [cytosol]
   Genes: x (2759) or x (7759)

80. L threonine reversible transport via proton symport
   H+ [extracellular space] + L-Threonine [extracellular space] -> H+ [cytosol] + L-Threonine [cytosol]
   Genes: x (3273) or x (5276) or x (8717)

81. TMP transport inout via proton symport
   H+ [extracellular space] + Trimetaphosphate [extracellular space] <-> H+ [cytosol] + Trimetaphosphate [cytosol]
   Genes: x (2759) or x (7759)

82. L tyrosine reversible transport via proton symport
   H+ [extracellular space] + L-Tyrosine [extracellular space] <-> H+ [cytosol] + L-Tyrosine [cytosol]
   Genes: x (3273) or x (5276) or x (8717)

83. UMP transport in via proton symport
   H+ [extracellular space] + UMP [extracellular space] <-> H+ [cytosol] + UMP [cytosol]
   Genes: GAP

84. Urea transport via facilitate diffusion
   Urea [extracellular space] <-> Urea [cytosol]
   Genes: GAP

85. Bacillaene transport out
   Bacillaene [cytosol] -> Bacillaene [extracellular space]
   Genes: GAP

86. Fengycin transport out
   Fengycin [cytosol] -> Fengycin [extracellular space]
   Genes: GAP

87. Iturin A transport out
   Iturin A [cytosol] -> Iturin A [extracellular space]
   Genes: GAP

88. Thiamine diphosphate transport
   ATP [cytosol] + H2O [cytosol] + Thiamine diphosphate [cytosol] -> ADP [cytosol] + Phosphate [cytosol] + Thiamine diphosphate [extracellular space]
   Genes: (x (2409) or x (9903)) and (x (2319) or x (10361)) and (x (1824)) and (x (1702))

89. Unspecified monosaccharide ABC transport system, ATP-binding protein;Multiple sugar ABC transporter, ATP-binding protein(BSU3255... <Preview truncated at 128 characters>
   ATP [cytosol] + H2O [cytosol] + D-Xylose [extracellular space] -> ADP [cytosol] + H+ [cytosol] + Phosphate [cytosol] + D-Xylose [cytosol]
   Genes: ((x (2225)) and (x (1619)) and (x (2516) or x (8708)) and (x (1620))) or ((x (2932) or x (6673)) and (x (2923) or x (6773)) and (x (2245) or x (10442))) or ((x (2983) or x (19500)) and (x (3006) or x (5500) or x (11094) or x (13984)) and (x (2783)) and (x (3171) or x (4961) or x (18000)))

90. Arsenobetaine transport in via ABC system
   ARSENOBETAINE [extracellular space] + ATP [cytosol] + H2O [cytosol] -> ADP [cytosol] + ARSENOBETAINE [cytosol] + H+ [cytosol] + Phosphate [cytosol]
   Genes: ((x (9) or x (248) or x (320) or x (707) or x (805) or x (814) or x (1693) or x (1761) or x (2429) or x (2626) or x (2685) or x (2989) or x (3083) or x (3201) or x (3256) or x (3342) or x (3357) or x (3398) or x (3430) or x (4519) or x (4828) or x (5128) or x (5356) or x (5517) or x (5852) or x (6303) or x (7482) or x (8174) or x (8480) or x (10327) or x (12549) or x (12962) or x (13789)) and (x (1169) or x (1170) or x (1833) or x (2381) or x (19709)) and (x (277) or x (3600) or x (4034)) and (x (1169) or x (1170) or x (1833) or x (2381) or x (19709))) or ((x (248) or x (320) or x (707) or x (814) or x (1693) or x (1761) or x (2626) or x (2685) or x (2989) or x (3201) or x (3357) or x (3398) or x (3430) or x (4519) or x (4828) or x (5356) or x (6303) or x (7482) or x (8174) or x (8480) or x (12549) or x (12822) or x (12962)) and (x (44)) and (x (45)))

91. Choline transport via ABC system
   ATP [cytosol] + Choline [extracellular space] + H2O [cytosol] -> ADP [cytosol] + Choline [cytosol] + H+ [cytosol] + Phosphate [cytosol]
   Genes: ((x (9) or x (248) or x (320) or x (707) or x (805) or x (814) or x (1693) or x (1761) or x (2429) or x (2626) or x (2685) or x (2989) or x (3083) or x (3201) or x (3256) or x (3342) or x (3357) or x (3398) or x (3430) or x (4519) or x (4828) or x (4986) or x (5356) or x (5517) or x (5852) or x (6303) or x (7482) or x (8174) or x (8480) or x (9197) or x (10327) or x (12549) or x (12962) or x (13789) or x (18876)) and (x (1169) or x (1170) or x (1833) or x (2381) or x (19709)) and (x (277) or x (3600) or x (4034)) and (x (1169) or x (1170) or x (1833) or x (2381) or x (19709))) or ((x (9) or x (248) or x (320) or x (707) or x (805) or x (814) or x (1693) or x (1761) or x (2429) or x (2626) or x (2685) or x (2989) or x (3083) or x (3201) or x (3256) or x (3342) or x (3357) or x (3398) or x (3430) or x (4519) or x (4828) or x (5128) or x (5356) or x (5517) or x (5852) or x (6303) or x (7482) or x (8174) or x (8480) or x (10327) or x (12549) or x (12962) or x (13789)) and (x (1169) or x (1170) or x (1833) or x (2381) or x (19709)) and (x (277) or x (3600) or x (4034)) and (x (1169) or x (1170) or x (1833) or x (2381) or x (19709)))

92. L-glutamine transport via ABC system, EC 3.6.3.21
   ATP [cytosol] + L-Glutamine [extracellular space] + H2O [cytosol] -> ADP [cytosol] + L-Glutamine [cytosol] + H+ [cytosol] + Phosphate [cytosol]
   Genes: ((x (9) or x (247) or x (248) or x (320) or x (707) or x (805) or x (1693) or x (1761) or x (2429) or x (2626) or x (2685) or x (2989) or x (3430) or x (5385) or x (6303) or x (7917) or x (8480) or x (9197) or x (12549) or x (12822) or x (12962)) and (x (1) or x (190) or x (1694) or x (1765) or x (2666) or x (3431) or x (3435)) and (x (191) or x (363) or x (1302) or x (1975))) or ((x (2691)) and (x (1) or x (190) or x (2666) or x (2787) or x (9473)) and (x (1) or x (1694) or x (2666) or x (2787) or x (9473)) and (x (248) or x (320) or x (707) or x (805) or x (1021) or x (1693) or x (1761) or x (2429) or x (2626) or x (2685) or x (2989) or x (3430) or x (6303) or x (7482) or x (7917) or x (8480) or x (9197) or x (12822) or x (12962)))

93. Sodium/glutamine symporter glnT
   L-Glutamine [extracellular space] + Sodium [extracellular space] <-> L-Glutamine [cytosol] + Sodium [cytosol]
   Genes: x (2769) or x (5521) or x (7220) or x (11957)

94. Arsenic efflux pump protein;Arsenical-resistance protein ACR3(BSU25790);Arsenical pump membrane protein(BSU36030)
   Arsenite [cytosol] <-> Arsenite [extracellular space]
   Genes: (x (3921) or x (5991) or x (6865) or x (9907) or x (19842)) or (x (2968)) or (x (3199) or x (5349))

95. L leucine reversible transport via proton symport
   H+ [extracellular space] + L-Leucine [extracellular space] <-> H+ [cytosol] + L-Leucine [cytosol]
   Genes: ((x (3618) or x (4023) or x (13848)) and (x (2656))) or (x (2664) or x (3978) or x (4086) or x (4656) or x (5373) or x (8135) or x (18787) or x (18788)) or (x (2664) or x (3978) or x (4086) or x (4656) or x (5373) or x (8135) or x (18787) or x (18788))

96. L-leucine transport in via sodium sympor
   L-Leucine [extracellular space] + Sodium [extracellular space] <-> L-Leucine [cytosol] + Sodium [cytosol]
   Genes: x (2664) or x (3978) or x (4086) or x (4656) or x (5373) or x (8135) or x (18788)

97. D-methionine transport via ABC system
   ATP [cytosol] + H2O [cytosol] + D-Methionine [extracellular space] -> ADP [cytosol] + H+ [cytosol] + D-Methionine [cytosol] + Phosphate [cytosol]
   Genes: ((x (3434) or x (3447) or x (10996) or x (11961)) and (x (3434) or x (3447) or x (11961)) and (x (1) or x (190) or x (1694) or x (1765) or x (3431) or x (3435)) and (x (190) or x (1694) or x (1765) or x (3431) or x (3435)) and (x (247) or x (320) or x (707) or x (805) or x (1693) or x (1761) or x (2429) or x (2626) or x (2685) or x (2725) or x (2989) or x (3430) or x (5385) or x (6303) or x (7917) or x (8480) or x (8575) or x (9197) or x (12822))) or ((x (268)) and (x (472)) and (x (248) or x (269) or x (320) or x (636) or x (707) or x (1693) or x (1761) or x (2626) or x (2685) or x (2989) or x (3430) or x (6303) or x (8117) or x (8480) or x (12549) or x (12822) or x (12962)))

98. histidine ABC transporter, ATP-binding protein hisP (TC 3.A.1.3.1);Probable amino-acid ABC transporter permease protein ytmM(BSU... <Preview truncated at 128 characters>, EC 3.6.3.21
   ATP [cytosol] + H2O [cytosol] + L-Histidine [extracellular space] -> ADP [cytosol] + H+ [cytosol] + L-Histidine [cytosol] + Phosphate [cytosol]
   Genes: (x (3430)) and (x (3435)) and (x (3431)) and (x (3447) or x (10996))

99. amino acid ABC transporter, ATP-binding protein;amino acid ABC transporter, permease protein(BSU39490);Cysteine ABC transporter,... <Preview truncated at 128 characters>
   ATP [cytosol] + L Cystine [extracellular space] + H2O [cytosol] -> ADP [cytosol] + L Cystine [cytosol] + H+ [cytosol] + Phosphate [cytosol]
   Genes: (x (320)) and (x (1765)) and (x (363))

100. Alkanesulfonates ABC transporter ATP-binding protein;Alkanesulfonates-binding protein(BSU08840);Alkanesulfonates transport syste... <Preview truncated at 128 characters>
   ATP [cytosol] + H2O [cytosol] + Isethionic acid [extracellular space] -> ADP [cytosol] + H+ [cytosol] + Isethionic acid [cytosol] + Phosphate [cytosol]
   Genes: (x (3083) or x (5852)) and (x (1190)) and (x (1981) or x (12107))

101. Alkanesulfonates ABC transporter ATP-binding protein;Alkanesulfonates-binding protein(BSU08840);Alkanesulfonates transport syste... <Preview truncated at 128 characters>
   ATP [cytosol] + H2O [cytosol] + Sulfoacetate [extracellular space] -> ADP [cytosol] + H+ [cytosol] + Phosphate [cytosol] + Sulfoacetate [cytosol]
   Genes: (x (3083) or x (5852)) and (x (1190)) and (x (1981) or x (12107))

102. Maltose transport via ABC system, EC 3.6.3.19
   ATP [cytosol] + H2O [cytosol] + Maltose [extracellular space] -> ADP [cytosol] + H+ [cytosol] + Maltose [cytosol] + Phosphate [cytosol]
   Genes: ((x (2751) or x (3556) or x (4223) or x (7476) or x (8447) or x (19592)) and (x (2450) or x (2826) or x (7071) or x (8432) or x (19412)) and (x (225) or x (278) or x (1040))) or ((x (2751) or x (3556) or x (4223) or x (7476) or x (8447)) and (x (2450) or x (2826) or x (7071) or x (8432) or x (19412)) and (x (278) or x (1040))) or ((x (2245) or x (10442)) and (x (2923) or x (6773) or x (6877) or x (11178)) and (x (2932) or x (6673)))

103. L methionine R oxide transport via ABC system
   ATP [cytosol] + H2O [cytosol] + L methionine R oxide [extracellular space] -> ADP [cytosol] + H+ [cytosol] + L methionine R oxide [cytosol] + Phosphate [cytosol]
   Genes: ((x (268)) and (x (472)) and (x (248) or x (269) or x (320) or x (636) or x (707) or x (1693) or x (1761) or x (2626) or x (2685) or x (2989) or x (3430) or x (6303) or x (8117) or x (8480) or x (12549) or x (12822) or x (12962))) or ((x (3434) or x (3447) or x (10996) or x (11961)) and (x (3434) or x (3447) or x (11961)) and (x (1) or x (190) or x (1694) or x (1765) or x (3431) or x (3435)) and (x (190) or x (1694) or x (1765) or x (3431) or x (3435)) and (x (247) or x (320) or x (707) or x (805) or x (1693) or x (1761) or x (2429) or x (2626) or x (2685) or x (2725) or x (2989) or x (3430) or x (5385) or x (6303) or x (7917) or x (8480) or x (8575) or x (9197) or x (12822)))

104. L methionine S oxide transport via ABC system
   ATP [cytosol] + H2O [cytosol] + L Methionine S oxide [extracellular space] -> ADP [cytosol] + H+ [cytosol] + L Methionine S oxide [cytosol] + Phosphate [cytosol]
   Genes: ((x (268)) and (x (472)) and (x (248) or x (269) or x (320) or x (636) or x (707) or x (1693) or x (1761) or x (2626) or x (2685) or x (2989) or x (3430) or x (6303) or x (8117) or x (8480) or x (12549) or x (12822) or x (12962))) or ((x (3434) or x (3447) or x (10996) or x (11961)) and (x (3434) or x (3447) or x (11961)) and (x (1) or x (190) or x (1694) or x (1765) or x (3431) or x (3435)) and (x (190) or x (1694) or x (1765) or x (3431) or x (3435)) and (x (247) or x (320) or x (707) or x (805) or x (1693) or x (1761) or x (2429) or x (2626) or x (2685) or x (2725) or x (2989) or x (3430) or x (5385) or x (6303) or x (7917) or x (8480) or x (8575) or x (9197) or x (12822)))

105. Glycine betaine transport via ABC system
   ATP [cytosol] + Glycine betaine [extracellular space] + H2O [cytosol] -> ADP [cytosol] + Glycine betaine [cytosol] + H+ [cytosol] + Phosphate [cytosol]
   Genes: ((x (248) or x (320) or x (707) or x (814) or x (1693) or x (1761) or x (2626) or x (2685) or x (2989) or x (3201) or x (3357) or x (3398) or x (3430) or x (4519) or x (4828) or x (5356) or x (6303) or x (7482) or x (8174) or x (8480) or x (12549) or x (12822) or x (12962)) and (x (44)) and (x (45))) or ((x (9) or x (248) or x (320) or x (707) or x (805) or x (814) or x (1693) or x (1761) or x (2429) or x (2626) or x (2685) or x (2989) or x (3083) or x (3201) or x (3256) or x (3342) or x (3357) or x (3398) or x (3430) or x (4519) or x (4828) or x (5128) or x (5356) or x (5517) or x (5852) or x (6303) or x (7482) or x (8174) or x (8480) or x (10327) or x (12549) or x (12962) or x (13789)) and (x (1169) or x (1170) or x (1833) or x (2381) or x (19709)) and (x (277) or x (3600) or x (4034)) and (x (1169) or x (1170) or x (1833) or x (2381) or x (19709)))

106. Glycine betaine transport via proton symport, reversible
   Glycine betaine [extracellular space] + H+ [extracellular space] <-> Glycine betaine [cytosol] + H+ [cytosol]
   Genes: x (2717) or x (7607) or x (11646) or x (11654)

107. Proline betaine transport in via ABC system, EC 3.6.3.32
   ATP [cytosol] + H2O [cytosol] + Proline betaine [extracellular space] -> ADP [cytosol] + H+ [cytosol] + Phosphate [cytosol] + Proline betaine [cytosol]
   Genes: ((x (248) or x (320) or x (707) or x (814) or x (1693) or x (1761) or x (2626) or x (2685) or x (2989) or x (3201) or x (3357) or x (3398) or x (3430) or x (4519) or x (4828) or x (5356) or x (6303) or x (7482) or x (8174) or x (8480) or x (12549) or x (12822) or x (12962)) and (x (44)) and (x (45))) or ((x (9) or x (248) or x (320) or x (707) or x (805) or x (814) or x (1693) or x (1761) or x (2429) or x (2626) or x (2685) or x (2989) or x (3083) or x (3201) or x (3256) or x (3342) or x (3357) or x (3398) or x (3430) or x (4519) or x (4828) or x (5128) or x (5356) or x (5517) or x (5852) or x (6303) or x (7482) or x (8174) or x (8480) or x (10327) or x (12549) or x (12962) or x (13789)) and (x (1169) or x (1170) or x (1833) or x (2381) or x (19709)) and (x (277) or x (3600) or x (4034)) and (x (1169) or x (1170) or x (1833) or x (2381) or x (19709)))

Subsystem: Transport